# Cardiolipin Biosynthesis CL(i-13:0/i-17:0/a-17:0/i-12:0) (SMP0058566, PW059491)

Organism: Homo sapiens
Category: Disease

## Summary
Cardiolipin (CL) is an important component of the inner mitochondrial membrane where it constitutes about 20% of the total lipid composition. It is essential for the optimal function of numerous enzymes that are involved in mitochondrial energy metabolism. (Wikipedia) Cardiolipin biosynthesis occurs mainly in the mitochondria, but there also exists an alternative synthesis route for CDP-diacylglycerol that takes place in the endoplasmic reticulum. This second route may supplement this pathway. All membrane-localized enzymes are coloured dark green in the image. First, dihydroxyacetone phosphate (or glycerone phosphate) from glycolysis is used by the cytosolic enzyme glycerol-3-phosphate dehydrogenase [NAD(+)] to synthesize sn-glycerol 3-phosphate. Second, the mitochondrial outer membrane enzyme glycerol-3-phosphate acyltransferase esterifies an acyl-group to the sn-1 position of sn-glycerol 3-phosphate to form 1-acyl-sn-glycerol 3-phosphate (lysophosphatidic acid or LPA). Third, the enzyme 1-acyl-sn-glycerol-3-phosphate acyltransferase converts LPA into phosphatidic acid (PA or 1,2-diacyl-sn-glycerol 3-phosphate) by esterifying an acyl-group to the sn-2 position of the glycerol backbone. PA is then transferred to the inner mitochondrial membrane to continue cardiolipin synthesis. Fourth, magnesium-dependent phosphatidate cytidylyltransferase catalyzes the conversion of PA into CDP-diacylglycerol. Fifth, CDP-diacylglycerol--glycerol-3-phosphate 3-phosphatidyltransferase synthesizes phosphatidylglycerophosphate (PGP). Sixth, phosphatidylglycerophosphatase and protein-tyrosine phosphatase dephosphorylates PGP to form phosphatidylglycerol (PG). Last, cardiolipin synthase catalyzes the synthesis of cardiolipin by transferring a phosphatidyl group from a second CDP-diacylglycerol to PG. It requires a divalent metal cation cofactor. Newly synthesized cardiolipins undergo remodeling, a process carried out by the enzyme tafazzin. A mutated tafazzin gene disrupts this post-synthetic remodeling and causes Barth syndrome (BTHS), an X-linked human disease (PMID: 16973164). BTHS patients seem to lack acyl specificity and consequently, many potential cardiolipin species can exist (PMID: 16226238).

## Reactions and transport
1. NADH + Dihydroxyacetone phosphate + Hydrogen Ion => NAD + Glycerol 3-phosphate; catalysed by Glycerol-3-phosphate dehydrogenase [NAD(+)], cytoplasmic (GPD1)
2. Isotridecanoyl-CoA + Glycerol 3-phosphate => Coenzyme A + LPA(i-13:0/0:0); catalysed by Glycerol-3-phosphate acyltransferase 1, mitochondrial (GPAM)
3. LPA(i-13:0/0:0) + Isoheptadecanoyl-CoA => Coenzyme A + PA(i-13:0/i-17:0); catalysed by 1-acyl-sn-glycerol-3-phosphate acyltransferase epsilon (AGPAT5)
4. Cytidine triphosphate + PA(i-13:0/i-17:0) => CDP-DG(i-13:0/i-17:0) + Pyrophosphate; catalysed by Phosphatidate cytidylyltransferase 2 (CDS2); EC 2.7.7.41
5. CDP-DG(i-13:0/i-17:0) + Glycerol 3-phosphate => Cytidine monophosphate + PGP(i-13:0/i-17:0); catalysed by CDP-diacylglycerol--glycerol-3-phosphate 3-phosphatidyltransferase, mitochondrial (PGS1); EC 2.7.8.5
6. Water + PGP(i-13:0/i-17:0) => PG(i-13:0/i-17:0) + Phosphate; catalysed by Phosphatidylglycerophosphatase and protein-tyrosine phosphatase 1 (PTPMT1)
7. PG(i-13:0/i-17:0) + CDP-DG(a-17:0/i-12:0) => Cytidine monophosphate + CL(i-13:0/i-17:0/a-17:0/i-12:0); catalysed by Cardiolipin synthase (CRLS1)

## Linked pathways
Glycolysis via Dihydroxyacetone phosphate

## Proteins
Phosphatidate cytidylyltransferase 2 (CDS2, O95674); Cardiolipin synthase (CRLS1, Q9UJA2); CDP-diacylglycerol--glycerol-3-phosphate 3-phosphatidyltransferase, mitochondrial (PGS1, Q32NB8); Glycerol-3-phosphate acyltransferase 1, mitochondrial (GPAM, Q9HCL2); Glycerol-3-phosphate dehydrogenase [NAD(+)], cytoplasmic (GPD1, P21695); Phosphatidylglycerophosphatase and protein-tyrosine phosphatase 1 (PTPMT1, Q8WUK0); 1-acyl-sn-glycerol-3-phosphate acyltransferase epsilon (AGPAT5, Q9NUQ2)

## Metabolites
CDP-DG(a-17:0/i-12:0); CDP-DG(i-13:0/i-17:0); CL(i-13:0/i-17:0/a-17:0/i-12:0); Coenzyme A; Cytidine monophosphate; Cytidine triphosphate; Dihydroxyacetone phosphate; Glycerol 3-phosphate; Hydrogen Ion; Isoheptadecanoyl-CoA; Isotridecanoyl-CoA; LPA(i-13:0/0:0); NAD; NADH; PA(i-13:0/i-17:0); PG(i-13:0/i-17:0); PGP(i-13:0/i-17:0); Phosphate; Pyrophosphate; Water

## References
PMID 16678169, PMID 21173190, PMID 22409430, PMID 18238778, PMID 16460752, PMID 24549054, PMID 7772607, PMID 14702039, PMID 17974005